# Propanoate metabolism - Legionella pneumophila subsp. pneumophila HL06041035 (serogroup 1)
KEGG pathway lph00640
Organism: Legionella pneumophila subsp. pneumophila HL06041035 (serogroup 1) (Prokaryotes > Bacteria > other Gammaproteobacteria > Legionella)
Projected from a reference pathway through KEGG orthologs, so not all of it need apply to this organism.
Class: Metabolism > Carbohydrate metabolism

Reactions:
* Propenoyl-CoA <=> 3-Hydroxypropionyl-CoA. 3-Hydroxypropionyl-CoA <=> Propenoyl-CoA + H2O (R03045, EC 4.2.1.17). Catalysed by 3-hydroxyacyl-CoA dehydrogenase / enoyl-CoA hydratase / 3-hydroxybutyryl-CoA epimerase: yfcX (LPV_1734).
* 3-Oxopropanoate => Acetyl-CoA. 3-Oxopropanoate + CoA + NAD+ <=> Acetyl-CoA + CO2 + NADH + H+ (R00705, EC 1.2.1.18, 1.2.1.27). Catalysed by malonate-semialdehyde dehydrogenase (acetylating) / methylmalonate-semialdehyde dehydrogenase: mmsA (LPV_0145).
* 3-Oxopropanoate => Acetyl-CoA. 3-Oxopropanoate + CoA + NADP+ <=> Acetyl-CoA + CO2 + NADPH + H+ (R00706, EC 1.2.1.18). Catalysed by malonate-semialdehyde dehydrogenase (acetylating) / methylmalonate-semialdehyde dehydrogenase: mmsA.
* Propanoyl-CoA => (S)-Methylmalonyl-CoA. ATP + Propanoyl-CoA + HCO3- <=> ADP + Orthophosphate + (S)-Methylmalonyl-CoA (R01859, EC 6.4.1.3). Catalysed by propionyl-CoA carboxylase beta subunit: LPV_2488.
* Oxaloacetate + Propanoyl-CoA <=> 2-Methylcitrate. 2-Methylcitrate + CoA <=> Propanoyl-CoA + Oxaloacetate + H2O (R00931, EC 2.3.3.5). Catalysed by 2-methylcitrate synthase: prpC (LPV_1662).
* 2-Methylcitrate => (Z)-But-2-ene-1,2,3-tricarboxylate. 2-Methylcitrate <=> (Z)-But-2-ene-1,2,3-tricarboxylate + H2O (R04424, EC 4.2.1.79). Catalysed by 2-methylcitrate dehydratase: prpD (LPV_1661).
* (Z)-But-2-ene-1,2,3-tricarboxylate <=> (2S,3R)-3-Hydroxybutane-1,2,3-tricarboxylate. (2S,3R)-3-Hydroxybutane-1,2,3-tricarboxylate <=> (Z)-But-2-ene-1,2,3-tricarboxylate + H2O (R04425, EC 4.2.1.99). Catalysed by aconitate hydratase A / 2-methylisocitrate dehydratase: acnA (LPV_1954).
* (2S,3R)-3-Hydroxybutane-1,2,3-tricarboxylate <=> Succinate. (2S,3R)-3-Hydroxybutane-1,2,3-tricarboxylate <=> Pyruvate + Succinate (R00409, EC 4.1.3.30). Catalysed by methylisocitrate lyase: prpB (LPV_0059).
* Propanoyl-CoA <=> Propionyladenylate. Propionyladenylate + CoA <=> AMP + Propanoyl-CoA (R00926, EC 6.2.1.1). Catalysed by acetyl-CoA synthetase: acsB (LPV_0143).
* Propionyladenylate <=> Propanoate. ATP + Propanoate <=> Diphosphate + Propionyladenylate (R01354, EC 6.2.1.1). Catalysed by acetyl-CoA synthetase: acsB.
* Propanoyl phosphate <=> Propanoyl-CoA. Propanoyl-CoA + Orthophosphate <=> Propanoyl phosphate + CoA (R00921, EC 2.3.1.8). Catalysed by phosphate acetyltransferase: pta (LPV_2534).
* Thiamin diphosphate + 2-Oxobutanoate => 2-(alpha-Hydroxypropyl)thiamine diphosphate. 2-Oxobutanoate + Thiamin diphosphate <=> 2-(alpha-Hydroxypropyl)thiamine diphosphate + CO2 (R10996, EC 1.2.4.4). Catalysed by 2-oxoisovalerate dehydrogenase E1 component subunit alpha: LPV_1693; 2-oxoisovalerate dehydrogenase E1 component subunit beta: LPV_1694; 2-oxoisovalerate dehydrogenase E1 component: LPV_2911.
* 2-(alpha-Hydroxypropyl)thiamine diphosphate + Enzyme N6-(lipoyl)lysine <=> Enzyme N6-(S-propyldihydrolipoyl)lysine + Thiamin diphosphate (R10997, EC 1.2.4.4). Catalysed by 2-oxoisovalerate dehydrogenase E1 component subunit alpha: LPV_1693; 2-oxoisovalerate dehydrogenase E1 component subunit beta: LPV_1694; 2-oxoisovalerate dehydrogenase E1 component: LPV_2911.
* Enzyme N6-(S-propyldihydrolipoyl)lysine => Enzyme N6-(dihydrolipoyl)lysine + Propanoyl-CoA. Propanoyl-CoA + Enzyme N6-(dihydrolipoyl)lysine <=> CoA + Enzyme N6-(S-propyldihydrolipoyl)lysine (R10998, EC 2.3.1.168). Catalysed by 2-oxoisovalerate dehydrogenase E2 component (dihydrolipoyl transacylase): odp (LPV_1695).
* Enzyme N6-(dihydrolipoyl)lysine => Enzyme N6-(lipoyl)lysine. Enzyme N6-(dihydrolipoyl)lysine + NAD+ <=> Enzyme N6-(lipoyl)lysine + NADH + H+ (R07618, EC 1.8.1.4). Catalysed by dihydrolipoyl dehydrogenase: lpd (LPV_1634).
* Propanoate <=> Propanoyl phosphate. ATP + Propanoate <=> ADP + Propanoyl phosphate (R01353, EC 2.7.2.1). Catalysed by acetate kinase: ack (LPV_2535).
* beta-Alanine <=> 3-Oxopropanoate. beta-Alanine + 2-Oxoglutarate <=> 3-Oxopropanoate + L-Glutamate (R00908, EC 2.6.1.19). Catalysed by 4-aminobutyrate aminotransferase / (S)-3-amino-2-methylpropionate transaminase / 5-aminovalerate transaminase: gabT (LPV_0321).
* Acetyl-CoA => Malonyl-CoA. ATP + Acetyl-CoA + HCO3- <=> ADP + Orthophosphate + Malonyl-CoA (R00742, EC 6.4.1.2). Catalysed by acetyl-CoA carboxylase, biotin carboxylase subunit: accC (LPV_0563); acetyl-CoA carboxylase carboxyl transferase subunit alpha: accA (LPV_0914); acetyl-CoA carboxylase carboxyl transferase subunit beta: accD (LPV_1453); acetyl-CoA carboxylase biotin carboxyl carrier protein: accB (LPV_0564).
* (S)-Methylmalonate semialdehyde => Propanoyl-CoA. (S)-Methylmalonate semialdehyde + CoA + NAD+ <=> Propanoyl-CoA + CO2 + NADH + H+ (R00935, EC 1.2.1.27). Catalysed by malonate-semialdehyde dehydrogenase (acetylating) / methylmalonate-semialdehyde dehydrogenase: mmsA.
* Succinate <=> Succinyl-CoA. ATP + Succinate + CoA <=> ADP + Orthophosphate + Succinyl-CoA (R00405, EC 6.2.1.5). Catalysed by succinyl-CoA synthetase alpha subunit: sucD (LPV_0645); succinyl-CoA synthetase beta subunit: sucC (LPV_0644).

Modules complete in this genome:
* Methylcitrate cycle (M00982)
